One subsystem of Path2Models BMID000000141671, a genome-scale metabolic model of Streptococcus dysgalactiae subsp. equisimilis (strain GGS_124): 65 reactions and 46 genes.
The model assigns no subsystems; reactions are grouped by the KEGG pathway of their KEGG reaction, so a group may be only a fragment of its pathway. Arrows are two-way because the pipeline did not curate directions.

- UDP + ADP ⇌ ATP + UMP(2-) in the intracellular. ATP:UMP phosphotransferase (EC 2.7.4.14, 2.7.4.22, 2.7.4.25, 2.7.4.4), encoded by SDEG_0497 or SDEG_0769.
- uracil + 5-phosphoribosyl diphosphate ⇌ diphosphate(3-) + UMP(2-) in the intracellular. UMP:diphosphate phospho-alpha-D-ribosyltransferase (EC 2.4.2.9), encoded by SDEG_0438 or SDEG_0793.
- orotate + 5-phosphoribosyl diphosphate ⇌ diphosphate(3-) + orotidine 5'-phosphate(3-) in the intracellular. Orotidine-5'-phosphate:diphosphate phospho-alpha-D-ribosyl-transferase (EC 2.4.2.10), encoded by SDEG_1184.
- H(+) + orotidine 5'-phosphate(3-) ⇌ CO(2) + UMP(2-) in the intracellular. orotidine-5'-phosphate carboxy-lyase (UMP-forming) (EC 4.1.1.23), encoded by SDEG_1185.
- H(+) + ADP + UMP(2-) ⇌ uridine + ATP in the intracellular. ATP:uridine 5'-phosphotransferase (EC 2.7.1.48), encoded by SDEG_1288 or SDEG_1379.
- 2 H(+) + UDP + UMP(2-) ⇌ UTP (3-) + uridine in the intracellular. UTP:uridine 5'-phosphotransferase (EC 2.7.1.48), encoded by SDEG_1288 or SDEG_1379.
- H(+) + uridine + GTP ⇌ H(+) + GDP(2-) + UMP(2-) in the intracellular. GTP:uridine 5'-phosphotransferase (EC 2.7.1.48), encoded by SDEG_1288 or SDEG_1379.
- H(+) + cytidine + GTP ⇌ H(+) + GDP(2-) + CMP in the intracellular. GTP:cytidine 5'-phosphotransferase (EC 2.7.1.-, 2.7.1.48), encoded by SDEG_1288 or SDEG_1379.
- 2 H(+) + UMP(2-) + IDP ⇌ uridine + ITP(3-) in the intracellular. ITP:uridine 5'-phosphotransferase (EC 2.7.1.48), encoded by SDEG_1288 or SDEG_1379.
- 2 H(+) + CMP + IDP ⇌ cytidine + ITP(3-) in the intracellular. ITP:cytidine 5'-phosphotransferase (EC 2.7.1.48), encoded by SDEG_1288 or SDEG_1379.
- H(+) + CMP + ADP ⇌ ATP + cytidine in the intracellular. ATP:cytidine 5'-phosphotransferase (EC 2.7.1.-, 2.7.1.48, 2.7.1.76), encoded by SDEG_1288 or SDEG_1379.
- 2 H(+) + UDP + CMP ⇌ UTP (3-) + cytidine in the intracellular. UTP:cytidine 5'-phosphotransferase (EC 2.7.1.48), encoded by SDEG_1288 or SDEG_1379.
- H(+) + CMP + dADP ⇌ dATP + cytidine in the intracellular. dATP:cytidine 5'-phosphotransferase (EC 2.7.1.48), encoded by SDEG_1288 or SDEG_1379.
- 2 H(+) + CMP + dGDP ⇌ cytidine + dGTP(3-) in the intracellular. dGTP:cytidine 5'-phosphotransferase (EC 2.7.1.48), encoded by SDEG_1288 or SDEG_1379.
- 2 H(+) + dTDP + CMP ⇌ cytidine + dTTP(3-) in the intracellular. dTTP:cytidine 5'-phosphotransferase (EC 2.7.1.48), encoded by SDEG_1288 or SDEG_1379.
- 2 H(+) + CMP + dCDP ⇌ cytidine + dCTP(3-) in the intracellular. dCTP:cytidine 5'-phosphotransferase (EC 2.7.1.48), encoded by SDEG_1288 or SDEG_1379.
- 2 H(+) + CMP + dUDP ⇌ cytidine + dUTP(3-) in the intracellular. dUTP:cytidine 5'-phosphotransferase (EC 2.7.1.48), encoded by SDEG_1288 or SDEG_1379.
- H2O + CMP ⇌ cytidine + phosphate in the intracellular. Cytidine-5'-monophosphate phosphohydrolase (EC 3.1.3.1, 3.1.3.2, 3.1.3.5), encoded by SDEG_0825.
- H(+) + H2O + cytidine ⇌ NH4(+) + uridine in the intracellular. Cytidine aminohydrolase (EC 3.5.4.5), encoded by SDEG_1048.
- 2 H(+) + CTP(3-) + ADP + phosphate ⇌ UTP (3-) + NH4(+) + ATP in the intracellular. UTP:ammonia ligase (ADP-forming) (EC 6.3.4.2), encoded by SDEG_0329.
- H(+) + H2O + dCMP(2-) ⇌ NH4(+) + dUMP in the intracellular. dCMP aminohydrolase (EC 3.5.4.12, 3.5.4.14), encoded by SDEG_1877.
- H2O + dUTP(3-) ⇌ H(+) + diphosphate(3-) + dUMP in the intracellular. dUTP nucleotidohydrolase (EC 3.6.1.19, 3.6.1.23), encoded by SDEG_1974 or SDEG_0414.
- dUDP + ADP ⇌ dUMP + ATP in the intracellular. ATP:dUMP phosphotransferase (EC 2.7.4.14, 2.7.4.22, 2.7.4.25, 2.7.4.4, 2.7.4.9, 2.7.4.-), encoded by SDEG_0449.
- H(+) + dUMP + ADP ⇌ ATP + 2'-deoxyuridine in the intracellular. ATP:deoxyuridine 5'-phosphotransferase (EC 2.7.1.21, 2.7.1.76), encoded by SDEG_0899.
- H(+) + H2O + 2'-deoxycytidine ⇌ NH4(+) + 2'-deoxyuridine in the intracellular. Deoxycytidine aminohydrolase (EC 3.5.4.14, 3.5.4.5), encoded by SDEG_1048.
- 2'-deoxyuridine + phosphate ⇌ uracil + 2-deoxy-alpha-D-ribose 1-phosphate(2-) in the intracellular. deoxyuridine:orthophosphate 2-deoxy-D-ribosyltransferase (EC 2.4.2.1, 2.4.2.2, 2.4.2.23, 2.4.2.4), encoded by SDEG_1189 or SDEG_1190.
- (6R)-5,10-methylenetetrahydrofolate + dUMP ⇌ dTMP + dihydrofolate(2-) in the intracellular. 5,10-Methylenetetrahydrofolate:dUMP C-methyltransferase (EC 2.1.1.45), encoded by SDEG_0845.
- dTDP + ADP ⇌ dTMP + ATP in the intracellular. ATP:dTMP phosphotransferase (EC 2.7.4.12, 2.7.4.9), encoded by SDEG_0449.
- H2O + dTMP ⇌ thymidine + phosphate in the intracellular. Thymidylate 5'-phosphohydrolase (EC 3.1.3.35, 3.1.3.5), encoded by SDEG_0825.
- H(+) + dTMP + ADP ⇌ ATP + thymidine in the intracellular. ATP:thymidine 5'-phosphotransferase (EC 2.7.1.21), encoded by SDEG_0899.
- diphosphate(3-) + A 3'-phosphopolynucleotide ⇌ UTP (3-) + A 3'-phosphopolynucleotide in the intracellular. UTP:RNA uridylyltransferase (EC 2.7.7.48, 2.7.7.52, 2.7.7.6), encoded by SDEG_0097 or SDEG_0131 or SDEG_0132 or SDEG_0328 or SDEG_1696.
- UDP + A 3'-phosphopolynucleotide ⇌ A 3'-phosphopolynucleotide + phosphate in the intracellular. polyribonucleotide:phosphate uridylyltransferase (EC 2.7.7.8), encoded by SDEG_0259.
- A 3'-phosphopolynucleotide + CTP(3-) ⇌ diphosphate(3-) + A 3'-phosphopolynucleotide in the intracellular. CTP:RNA cytidylyltransferase (DNA-directed) (EC 2.7.7.48, 2.7.7.6), encoded by SDEG_0097 or SDEG_0131 or SDEG_0132 or SDEG_0328 or SDEG_1696.
- CDP + A 3'-phosphopolynucleotide ⇌ A 3'-phosphopolynucleotide + phosphate in the intracellular. polyribonucleotide:phosphate cytidylyltransferase (EC 2.7.7.8), encoded by SDEG_0259.
- diphosphate(3-) + DNA ⇌ dCTP(3-) + DNA in the intracellular. Deoxycytidine triphosphate:DNA deoxynucleotidyltransferase (DNA-directed) (EC 2.7.7.7), encoded by SDEG_0002 or SDEG_0247 or SDEG_0450 or SDEG_1096 or SDEG_1375 or SDEG_1448 or SDEG_1915 or SDEG_2002.
- 2 H(+) + dCDP + UMP(2-) ⇌ uridine + dCTP(3-) in the intracellular. dCTP:uridine 5'-phosphotransferase (EC 2.7.1.48), encoded by SDEG_1288 or SDEG_1379.
- thioredoxin + CTP(3-) ⇌ thioredoxin disulfide + H2O + dCTP(3-) in the intracellular. 2'-Deoxyuridine 5'-triphosphate:oxydized-thioredoxin 2'-oxidoreductase (EC 1.17.4.2), encoded by SDEG_2078.
- H(+) + ATP + dCDP ⇌ dCTP(3-) + ADP in the intracellular. ATP:dCDP phosphotransferase (EC 2.7.4.6), encoded by SDEG_1223.
- thioredoxin + UDP ⇌ thioredoxin disulfide + H2O + dUDP in the intracellular. 2'-Deoxyuridine 5'-diphosphate:oxidized-thioredoxin 2'-oxidoreductase (EC 1.17.4.1), encoded by SDEG_0474 or SDEG_0476 or SDEG_1423 or SDEG_1424.
- 2 H(+) + dUDP + UMP(2-) ⇌ uridine + dUTP(3-) in the intracellular. dUTP:uridine 5'-phosphotransferase (EC 2.7.1.48), encoded by SDEG_1288 or SDEG_1379.
- thioredoxin disulfide + H2O + dUTP(3-) ⇌ UTP (3-) + thioredoxin in the intracellular. 2'-Deoxyuridine 5'-triphosphate:oxydized-thioredoxin 2'-oxidoreductase (EC 1.17.4.2), encoded by SDEG_2078.
- H(+) + thioredoxin disulfide + NADPH ⇌ thioredoxin + NADP(+) in the intracellular. NADPH:oxidized-thioredoxin oxidoreductase (EC 1.6.4.5, 1.8.1.9), encoded by SDEG_0808 or SDEG_1716.
- thioredoxin + CDP ⇌ thioredoxin disulfide + H2O + dCDP in the intracellular. 2'-Deoxycytidine diphosphate:oxidized-thioredoxin 2'-oxidoreductase (EC 1.17.4.1), encoded by SDEG_0474 or SDEG_0476 or SDEG_1423 or SDEG_1424.
- dCDP + ADP ⇌ dCMP(2-) + ATP in the intracellular. ATP:dCMP phosphotransferase (EC 2.7.4.14, 2.7.4.25, 2.7.4.-), encoded by SDEG_0769.
- H2O + dCMP(2-) ⇌ 2'-deoxycytidine + phosphate in the intracellular. 2'-Deoxycytidine 5'-monophosphate phosphohydrolase (EC 3.1.3.-, 3.1.3.5), encoded by SDEG_0825.
- H2O + dCDP ⇌ H(+) + dCMP(2-) + phosphate in the intracellular. dCDP nucleotidohydrolase (EC 3.6.1.12, 3.6.1.15, 3.6.1.19, 3.6.1.6, 3.6.1.9), encoded by SDEG_0769.
- H(+) + UDP + ATP ⇌ UTP (3-) + ADP in the intracellular. ATP:UDP phosphotransferase (EC 2.7.4.6), encoded by SDEG_1223.
- 2 H(+) + CTP(3-) + ADP + L-glutamate + phosphate ⇌ UTP (3-) + H2O + ATP + L-glutamine zwitterion in the intracellular. UTP:L-glutamine amido-ligase (ADP-forming) (EC 6.3.4.2), encoded by SDEG_0329.
- H2O + 2 ATP + L-glutamine zwitterion + bicarbonate ⇌ 2 H(+) + carbamoyl phosphate(2-) + 2 ADP + L-glutamate + phosphate in the intracellular. hydrogen-carbonate:L-glutamine amido-ligase (ADP-forming, carbamate-phosphorylating) (EC 6.3.5.5), encoded by SDEG_0796 or SDEG_0797.
- H(+) + diphosphate(3-) + UMP(2-) ⇌ UTP (3-) + H2O in the intracellular. Uridine triphosphate pyrophosphohydrolase (EC 3.1.3.31, 3.1.4.1, 3.6.1.19, 3.6.1.23, 3.6.1.8, 3.6.1.9), encoded by SDEG_0414.
- H(+) + ATP + dUDP ⇌ dUTP(3-) + ADP in the intracellular. ATP:dUDP phosphotransferase (EC 2.7.4.6), encoded by SDEG_1223.
- H(+) + dADP + UMP(2-) ⇌ dATP + uridine in the intracellular. dATP:uridine 5'-phosphotransferase (EC 2.7.1.48), encoded by SDEG_1288 or SDEG_1379.
- 2 H(+) + dGDP + UMP(2-) ⇌ uridine + dGTP(3-) in the intracellular. dGTP:uridine 5'-phosphotransferase (EC 2.7.1.48), encoded by SDEG_1288 or SDEG_1379.
- 2 H(+) + dTDP + UMP(2-) ⇌ uridine + dTTP(3-) in the intracellular. dTTP:uridine 5'-phosphotransferase (EC 2.7.1.48), encoded by SDEG_1288 or SDEG_1379.
- diphosphate(3-) + DNA ⇌ dTTP(3-) + DNA in the intracellular. deoxythymidine triphosphate:DNA deoxynucleotidyltransferase (DNA-directed) (EC 2.7.7.7), encoded by SDEG_0002 or SDEG_0247 or SDEG_0450 or SDEG_1096 or SDEG_1375 or SDEG_1448 or SDEG_1915 or SDEG_2002.
- H(+) + dTDP + ATP ⇌ dTTP(3-) + ADP in the intracellular. ATP:dTDP phosphotransferase (EC 2.7.4.6), encoded by SDEG_1223.
- H2O + UMP(2-) ⇌ uridine + phosphate in the intracellular. Uridine 5'-monophosphate phosphohydrolase (EC 3.1.3.1, 3.1.3.2, 3.1.3.25, 3.1.3.31, 3.1.3.5, 3.1.4.16), encoded by SDEG_0825.
- cytidine + phosphate ⇌ alpha-D-ribose 1-phosphate(2-) + cytosine in the intracellular. Cytidine:orthophosphate alpha-D-ribosyltransferase (EC 2.4.2.2), encoded by SDEG_1050.
- H2O + cytidine ⇌ beta-D-ribose + cytosine in the intracellular. Cytidine ribohydrolase (EC 3.2.2.1, 3.2.2.3, 3.2.2.8), encoded by SDEG_1050.
- orotate + succinate(2-) ⇌ (S)-dihydroorotate + fumarate(2-) in the intracellular. (S)-dihydroorotate:fumarate oxidoreductase (EC 1.3.98.1), encoded by SDEG_1471.
- H2O + (S)-dihydroorotate ⇌ H(+) + N-carbamoyl-L-aspartate(2-) in the intracellular. (S)-dihydroorotate amidohydrolase (EC 3.5.2.3), encoded by SDEG_1176.
- orotate + a quinol ⇌ a quinone + (S)-dihydroorotate in the intracellular. (S)-dihydroorotate:quinone oxidoreductase (EC 1.3.5.2), encoded by SDEG_1471.
- H(+) + NADH(2-) + orotate ⇌ (S)-dihydroorotate + NAD(+) in the intracellular. (S)-dihydroorotate:NAD+ oxidoreductase (EC 1.3.1.14, 1.3.3.2, 1.3.99.11), encoded by SDEG_1471.
- H(+) + CDP + ATP ⇌ CTP(3-) + ADP in the intracellular. ATP:CDP phosphotransferase (EC 2.7.4.3, 2.7.4.6), encoded by SDEG_1223.
- CDP + ADP ⇌ ATP + CMP in the intracellular. ATP:CMP phosphotransferase (EC 2.7.4.14, 2.7.4.25, 2.7.4.3), encoded by SDEG_0769.

Subsystem: Pyrimidine metabolism